Organism: Homo sapiens
Category: Metabolic

Reactions
1. NADH + Dihydroxyacetone phosphate + Hydrogen Ion => NAD + Glycerol 3-phosphate; catalysed by Glycerol-3-phosphate dehydrogenase [NAD(+)], cytoplasmic (GPD1)
2. Eicosanoyl-CoA + Glycerol 3-phosphate => Coenzyme A + LPA(20:0/0:0); catalysed by Glycerol-3-phosphate acyltransferase 1, mitochondrial (GPAM)
3. Nervonoyl-CoA + LPA(20:0/0:0) => Coenzyme A + PA(20:0/24:1(15Z)); catalysed by 1-acyl-sn-glycerol-3-phosphate acyltransferase alpha (AGPAT1)
4. Water + PA(20:0/24:1(15Z)) => DG(20:0/24:1(15Z)/0:0) + Phosphate; catalysed by Phosphatidate phosphatase LPIN1 (LPIN1)
5. Docosahexaenoyl-CoA + DG(20:0/24:1(15Z)/0:0) => Coenzyme A + TG(20:0/24:1(15Z)/22:6(4Z,7Z,10Z,13Z,16Z,19Z)); catalysed by Diacylglycerol O-acyltransferase 1 (DGAT1)

Linked pathways
Glycolysis via Dihydroxyacetone phosphate

Proteins
Glycerol-3-phosphate acyltransferase 1, mitochondrial (GPAM, Q9HCL2); Glycerol-3-phosphate dehydrogenase [NAD(+)], cytoplasmic (GPD1, P21695); 1-acyl-sn-glycerol-3-phosphate acyltransferase alpha (AGPAT1, Q99943); Diacylglycerol O-acyltransferase 1 (DGAT1, O75907); Phosphatidate phosphatase LPIN1 (LPIN1, Q14693)

Metabolites
Coenzyme A; DG(20:0/24:1(15Z)/0:0); Dihydroxyacetone phosphate; Docosahexaenoyl-CoA; Eicosanoyl-CoA; Glycerol 3-phosphate; Hydrogen Ion; LPA(20:0/0:0); NAD; NADH; Nervonoyl-CoA; PA(20:0/24:1(15Z)); Phosphate; TG(20:0/24:1(15Z)/22:6(4Z,7Z,10Z,13Z,16Z,19Z)); Water

Summary
A triglyceride (TG, triacylglycerol, TAG, or triacylglyceride) is an ester derived from glycerol and three fatty acids. Triglycerides are the main constituents of body fat in humans and other animals, as well as vegetable fat. They are also present in the blood to enable the bidirectional transference of adipose fat and blood glucose from the liver, and are a major component of human skin oils. (Wikipedia) De novo biosynthesis of triglycerides is also known as the phosphatidic acid pathway, and it is mainly associated with the liver and adipose tissue. All membrane-localized enzymes are coloured dark green in the image. First, dihydroxyacetone phosphate (or glycerone phosphate) from glycolysis is used by the cytosolic enzyme glycerol-3-phosphate dehydrogenase [NAD(+)] to synthesize sn-glycerol 3-phosphate. Second, the mitochondrial outer membrane enzyme glycerol-3-phosphate acyltransferase esterifies an acyl-group to the sn-1 position of sn-glycerol 3-phosphate to form 1-acyl-sn-glycerol 3-phosphate (lysophosphatidic acid or LPA). The next three steps are localized to the endoplasmic reticulum membrane. The enzyme 1-acyl-sn-glycerol-3-phosphate acyltransferase converts LPA into phosphatidic acid (1,2-diacyl-sn-glycerol 3-phosphate) by esterifying an acyl-group to the sn-2 position of the glycerol backbone. Next, magnesium-dependent phosphatidate phosphatase catalyzes the conversion of phosphatidic acid into diacylglycerol. Last, the enzyme diacylglycerol O-acyltransferase synthesizes triacylglycerol from diacylglycerol and a fatty acyl-CoA.

References
PMID 18238778, PMID 21873652, PMID 16214399, PMID 8944226, PMID 24549054, PMID 7772607, PMID 14702039, PMID 17974005

Pathway: De Novo Triacylglycerol Biosynthesis TG(20:0/24:1(15Z)/22:6(4Z,7Z,10Z,13Z,16Z,19Z)) (SMP0019202, PW020077)